One subsystem of AGORA2 Cutibacterium acnes HL005PA2, a genome-scale metabolic model of Cutibacterium acnes HL005PA2, version 2.01: 13 reactions and 12 genes.

reaction | equation | compartment | EC | gene rule | PMID
3,4-Dihydroxy-2-butanone-4-phosphate synthase | D-ribulose 5-phosphate(2-) -> 3,4-dihydroxy-2-butanone 4-phosphate + Formate + proton | cytosol | 4.1.99.12 | 765097.3.2281_6.peg | -
riboflavin synthase | 4-(1-D-Ribitylamino)-5-aminouracil + 3,4-dihydroxy-2-butanone 4-phosphate -> 6,7-Dimethyl-8-(1-D-ribityl)lumazine + 2 Water + hydrogenphosphate | cytosol | 2.5.1.9 | 765097.3.2282_8.peg | -
riboflavin synthase | 2 6,7-Dimethyl-8-(1-D-ribityl)lumazine -> 4-(1-D-Ribitylamino)-5-aminouracil + Riboflavin | cytosol | 2.5.1.9 | 765097.3.2280_10.peg | -
Riboflavin Kinase | ATP + Riboflavin -> ADP + FMN + proton | cytosol | 2.7.1.26 | 765097.3.1783_17_19.peg | -
FMN Adenylyltransferase | ATP + FMN + proton -> Flavin adenine dinucleotide oxidized + Diphosphate | cytosol | 2.7.7.2 | 765097.3.1783_17_19.peg | -
diaminohydroxyphosphoribosylaminopryrimidine deaminase (25drapp) | 2,5-Diamino-6-(ribosylamino)-4-(3H)-pyrimidinone 5-phosphate + Water + proton -> 5-Amino-6-(5-phosphoribosylamino)uracil + Ammonium | cytosol | 3.5.4.26 | 765097.3.2279_2_5.peg | -
5-amino-6-(5-phosphoribosylamino)uracil reductase | 5-Amino-6-(5-phosphoribosylamino)uracil + proton + Nicotinamide adenine dinucleotide phosphate - reduced -> 5-Amino-6-(5-phosphoribitylamino)uracil + Nicotinamide adenine dinucleotide phosphate | cytosol | 1.1.1.193 | 765097.3.2279_2_5.peg | -
pyrimidine phosphatase | 5-Amino-6-(5-phosphoribitylamino)uracil + Water -> 4-(1-D-Ribitylamino)-5-aminouracil + hydrogenphosphate | cytosol | 3.1.3.- | - | -
Ferroxidase | 4 Fe2+ + 4 proton + O2 -> 4 Fe3+ + 2 Water | cytosol | 1.16.3.1 | HMPREF9595_RS10090 | -
GTP cyclohydrolase II | GTP + 3 Water -> 2,5-Diamino-6-hydroxy-4-(5-phosphoribosylamino)-pyrimidine + Formate + 2 proton + Diphosphate | cytosol | 3.5.4.25 | 765097.3.2281_6.peg | -
diaminohydroxyphosphoribosylaminopyrimidine deaminase | 2,5-Diamino-6-hydroxy-4-(5-phosphoribosylamino)-pyrimidine + Water + proton -> 5-Amino-6-(5-phosphoribosylamino)uracil + Ammonium | cytosol | 3.5.4.26 | HMPREF9595_RS00635 and (WP_032505335.1 or HMPREF9595_RS00635) | -
GTP diphosphokinase | ATP + GTP -> AMP + Guanosine 3-diphosphate 5-triphosphate + proton | cytosol | 2.7.6.5 | HMPREF9595_RS09235 or WP_002515690.1 | -
5-Nucleotidase (dTMP) | Water + NMN -> hydrogenphosphate + N-Ribosylnicotinamide | cytosol | 3.1.3.35, 3.1.3.5, 3.1.3.89 | HMPREF9595_RS10275 or HMPREF9595_RS10270 | -

Genes: 765097.3.2279_2_5.peg, 765097.3.2281_6.peg, HMPREF9595_RS00635, WP_032505335.1, HMPREF9595_RS10090, 765097.3.1783_17_19.peg, HMPREF9595_RS09235, WP_002515690.1, HMPREF9595_RS10275, HMPREF9595_RS10270, 765097.3.2282_8.peg, 765097.3.2280_10.peg

Subsystem: Vitamin B2 metabolism